tRNA charging in an organism or community that the file does not name
Subsystem of 378_genome (pavan-kumar-s/community_modelling), a genome-scale metabolic model of an organism or community that the file does not name. It holds 20 reactions and 21 genes.

reaction | equation | compartment | EC | gene rule | PMID
rxn06280_c0: L-Tyrosine:tRNA(Tyr) ligase (AMP-forming) | ATP + L-Tyrosine + tRNA(Tyr) <-> H+ + AMP + PPi + L-Tyrosyl-tRNA(Tyr) | cytosol | 6.1.1.1 | NODE_2_802455_803744 | -
rxn06300_c0: L-Alanine:tRNA(Ala) ligase (AMP-forming) | ATP + L-Alanine + tRNA(Ala) <-> H+ + AMP + PPi + L-Alanyl-tRNA | cytosol | 6.1.1.7 | NODE_2_178858_176273 | -
rxn06432_c0: L-Arginine:tRNA(Arg) ligase (AMP-forming) | ATP + L-Arginine + tRNA(Arg) <-> H+ + AMP + PPi + L-Arginyl-tRNA | cytosol | 6.1.1.19 | NODE_3_442764_444554 | -
rxn06434_c0: L-Asparagine:tRNA(Asn) ligase (AMP-forming) | ATP + L-Asparagine + tRNA(Asn) <-> H+ + AMP + PPi + Asn-tRNA(Asn) | cytosol | 6.1.1.22 | NODE_3_311132_309738 | -
rxn06435_c0: L-Cysteine:tRNA(Cys) ligase (AMP-forming) | ATP + L-Cysteine + tRNA(Cys) <-> H+ + AMP + PPi + L-Cysteinyl-tRNA(Cys) | cytosol | 6.1.1.16 | NODE_2_548778_550250 | -
rxn06437_c0: L-Glutamine:tRNA(Gln) ligase (AMP-forming) | ATP + L-Glutamine + tRNA(Gln) <-> H+ + AMP + PPi + Gln-tRNA(Gln) | cytosol | 6.1.1.18 | NODE_1_1208468_1210150 | -
rxn06438_c0: Glycine:tRNA(Gly) ligase (AMP-forming) | ATP + Glycine + tRNA(Gly) -> H+ + AMP + PPi + Glycyl-tRNA(Gly) | cytosol | 6.1.1.14 | NODE_3_941185_939677 | -
rxn06439_c0: L-Histidine:tRNA(His) ligase (AMP-forming) | ATP + L-Histidine + tRNA(His) <-> H+ + AMP + PPi + L-Histidyl-tRNA(His) | cytosol | 6.1.1.21 | NODE_3_226981_225629 | -
rxn06440_c0: L-Isoleucine:tRNA(Ile) ligase (AMP-forming) | ATP + L-Isoleucine + tRNA(Ile) -> H+ + AMP + PPi + L-Isoleucyl-tRNA(Ile) | cytosol | 6.1.1.5 | NODE_1_1624281_1620970 or NODE_3_215815_213203 | -
rxn06441_c0: L-Leucine:tRNA(Leu) ligase (AMP-forming) | ATP + L-Leucine + tRNA(Leu) <-> H+ + AMP + PPi + L-Leucyl-tRNA | cytosol | 6.1.1.4 | NODE_2_724963_727803 | -
rxn06443_c0: L-Methionine:tRNAMet ligase (AMP-forming) | ATP + L-Methionine + tRNA(Met) <-> H+ + AMP + PPi + L-Methionyl-tRNA | cytosol | 6.1.1.10 | NODE_2_489768_487735 | -
rxn06444_c0: L-Phenylalanine:tRNA(Ala) ligase (AMP-forming) | ATP + L-Phenylalanine + tRNA(Phe) <-> H+ + AMP + PPi + L-Phenylalanyl-tRNA(Phe) | cytosol | 6.1.1.20 | NODE_1_636197_635184 and NODE_1_1043941_1041482 | -
rxn06445_c0: L-Proline:tRNA(Pro) ligase (AMP-forming) | ATP + L-Proline + tRNA(Pro) <-> 2 H+ + AMP + PPi + L-Prolyl-tRNA(Pro) | cytosol | 6.1.1.15 | NODE_1_746436_747899 | -
rxn06446_c0: L-Serine:tRNA(Ser) ligase (AMP-forming) | ATP + L-Serine + tRNA(Ser) <-> 2 H+ + AMP + PPi + L-Seryl-tRNA(Ser) | cytosol | 6.1.1.11 | NODE_1_1488647_1487376 | -
rxn06447_c0: L-Threonine:tRNA(Thr) ligase (AMP-forming) | ATP + L-Threonine + tRNA(Thr) <-> 2 H+ + AMP + PPi + L-Threonyl-tRNA(Thr) | cytosol | 6.1.1.3 | NODE_1_396680_398632 | -
rxn06448_c0: L-Tryptophan -tRNA(Trp) ligase (AMP-forming) | ATP + L-Tryptophan + tRNA(Trp) -> H+ + AMP + PPi + L-Tryptophanyl-tRNA(Trp) | cytosol | 6.1.1.2 | NODE_3_636016_634982 | -
rxn06449_c0: L-Valine:tRNAVal ligase (AMP-forming) | ATP + L-Valine + tRNA(Val) <-> H+ + AMP + PPi + L-Valyl-tRNA(Val) | cytosol | 6.1.1.9 | NODE_3_215815_213203 | -
rxn06936_c0: L-Aspartate:tRNA(Asp) ligase (AMP-forming) | ATP + L-Aspartate + tRNA(Asp) <-> H+ + AMP + PPi + L-Aspartyl-tRNA(Asp) | cytosol | 6.1.1.12 | NODE_1_1229407_1227662 | -
rxn06937_c0: L-Glutamate:tRNA(Glu) ligase (AMP-forming) | ATP + L-Glutamate + tRNA-Glu -> H+ + AMP + PPi + L-Glutamyl-tRNA-Glu | cytosol | 6.1.1.17 | NODE_1_2346225_2344723 | -
rxn08857_c0: Lysyl-tRNA synthetase | ATP + L-Lysine + tRNA(Lys) <-> H+ + AMP + PPi + L-Lysine-tRNA (Lys) | cytosol | 6.1.1.6 | NODE_3_83031_84464 | -

Genes: NODE_2_802455_803744, NODE_2_178858_176273, NODE_3_442764_444554, NODE_3_311132_309738, NODE_2_548778_550250, NODE_1_1208468_1210150, NODE_3_941185_939677, NODE_3_226981_225629, NODE_1_1624281_1620970, NODE_3_215815_213203, NODE_2_724963_727803, NODE_2_489768_487735, NODE_1_636197_635184, NODE_1_1043941_1041482, NODE_1_746436_747899, NODE_1_1488647_1487376, NODE_1_396680_398632, NODE_3_636016_634982, NODE_1_1229407_1227662, NODE_1_2346225_2344723, NODE_3_83031_84464